29347.0 (lanl/friendlyNets): Amino sugar and nucleotide sugar metabolism
Organism: [Clostridium] scindens
13 reactions and 13 genes.
The model file names no subsystems; reactions are grouped by the subsystem or pathway that their identifiers have in BiGG, VMH, KEGG or MetaCyc, so a group may be only a fragment of its pathway.

1. N-Acetylneuraminate pyruvate-lyase (N-acetyl-D-mannosamine-forming) (rxn01322_c0), EC 2.7.1.59, 4.1.3.3, 4.2.1.66
   Neu5Ac <=> N-Acetyl-D-mannosamine + Pyruvate  (cytosol)
   Genes: QYX27992.1

2. ATP:N-acyl-D-mannosamine 6-phosphotransferase (rxn01951_c0), EC 2.7.1.60
   ATP + N-Acetyl-D-mannosamine => N-Acetylmannosamine 6-phosphate + ADP + H+  (cytosol)
   Genes: QYX27996.1

3. N-Acetyl-D-glucosamine 6-phosphate 2-epimerase (rxn01506_c0), EC 5.1.3.9
   N-Acetyl-D-glucosamine 6-phosphate <=> N-Acetylmannosamine 6-phosphate  (cytosol)
   Genes: QYX27991.1

4. N-Acetyl-D-glucosamine-6-phosphate amidohydrolase (rxn01484_c0), EC 3.5.1.25
   N-Acetyl-D-glucosamine 6-phosphate + H2O <=> Acetate + D-Glucosamine phosphate  (cytosol)
   Genes: QYX27998.1

5. D-glucosamine-6-phosphate aminohydrolase (ketol isomerizing) (rxn00552_c0), EC 3.5.99.6
   H2O + D-Glucosamine phosphate => NH3 + D-fructose-6-phosphate  (cytosol)
   Genes: QYX27284.1 or QYX27599.1

6. D-Glucosamine 1-phosphate 1,6-phosphomutase (rxn01485_c0), EC 5.4.2.10
   D-Glucosamine1-phosphate <=> D-Glucosamine phosphate  (cytosol)
   Genes: QYX28056.1 or QYX27177.1

7. UDP-N-acetylmuramate:NADP+ oxidoreductase (rxn02285_c0), EC 1.1.1.158, 1.3.1.98
   NADP + UDP-MurNAc <=> UDP-N-acetylglucosamine enolpyruvate + NADPH + H+  (cytosol)
   Genes: QYX28706.1 or QYX26664.1

8. Acetyl-CoA:D-glucosamine-1-phosphate N-acetyltransferase (rxn03638_c0), EC 2.3.1.157
   D-Glucosamine1-phosphate + Acetyl-CoA => N-Acetyl-D-glucosamine1-phosphate + CoA + H+  (cytosol)
   Genes: QYX25579.1

9. UTP:N-acetyl-alpha-D-glucosamine-1-phosphate uridylyltransferase (rxn00293_c0), EC 2.7.7.23
   UTP + N-Acetyl-D-glucosamine1-phosphate => PPi + UDP-N-acetylglucosamine  (cytosol)
   Genes: QYX25579.1

10. Phosphoenolpyruvate:UDP-N-acetyl-D-glucosamine 1-carboxyvinyl-transferase (rxn00461_c0), EC 2.5.1.7
   UDP-N-acetylglucosamine + Phosphoenolpyruvate => Phosphate + UDP-N-acetylglucosamine enolpyruvate  (cytosol)
   Genes: QYX26845.1

11. UDP-N-acetyl-D-glucosamine:NAD+ 6-oxidoreductase (rxn00298_c0), EC 1.1.1.136
   H2O + 2 NAD + UDP-N-acetylglucosamine <=> UDP-N-acetyl-D-glucosaminouronate + 2 NADH + 3 H+  (cytosol)
   Genes: QYX28704.1

12. UDP-N-acetyl-D-glucosamine 4-epimerase (rxn00295_c0), EC 5.1.3.2, 5.1.3.7
   UDP-N-acetylglucosamine => UDP-N-acetyl-D-galactosamine  (cytosol)

13. UDP-N-acetyl-D-glucosamine 2-epimerase (rxn00297_c0), EC 5.1.3.14
   UDP-N-acetylglucosamine => UDP-N-acetyl-D-mannosamine  (cytosol)

Genes: QYX27992.1, QYX27998.1, QYX27996.1, QYX27284.1, QYX27599.1, QYX27991.1, QYX28706.1, QYX26664.1, QYX26845.1, QYX28704.1, QYX25579.1, QYX28056.1, QYX27177.1